Glutathione metabolism in Curtobacterium flaccumfaciens UCD AKU
Subsystem of AGORA2 Curtobacterium flaccumfaciens UCD AKU, a genome-scale metabolic model of Curtobacterium flaccumfaciens UCD AKU, version 2.01. It holds 5 reactions and 8 genes.

- L-3-Cyanoalanine + L-glutamate + H+ ⇌ gamma-Glutamyl-beta-cyanoalanine + H2O in the cytosol. (5-Glutamyl)-peptide:amino-acid 5-glutamyltransferase (EC 2.3.2.2), encoded by g.31863.CDS.466.
- L-3-Cyanoalanine + L-glutamate + 2 H+ → gamma-Glutamyl-3-aminopropiononitrile + CO2 + H2O in the cytosol. (5-Glutamyl)-peptide:amino-acid 5-glutamyltransferase (EC 2.3.2.2), encoded by g.31863.CDS.466.
- L-cysteinylglycine + H2O → L-cysteine + Glycine in the cytosol. Alanyl Aminopeptidase (Cys-Gly) (EC 3.4.11.1, 3.4.11.2, 3.4.11.23, 3.4.13.-, 3.4.13.18), encoded by (g.31863.CDS.2537 or g.31863.CDS.1169 or g.31863.CDS.3289 or g.31863.CDS.27) or g.31863.CDS.2261 or g.31863.CDS.2527.
- L-cysteinylglycine + L-glutamate → Reduced glutathione + H2O in the cytosol. Gamma-glutamyltransferase (EC 2.3.2.2), encoded by g.31863.CDS.466.
- 2 Reduced glutathione + Hydrogen peroxide → Oxidized glutathione + 2 H2O in the cytosol. Glutathione Peroxidase (EC 1.11.1.9), encoded by g.31863.CDS.696 or g.31863.CDS.696.